AGORA2 Helicobacter pylori NQ4099, a genome-scale metabolic model of Helicobacter pylori NQ4099: subsystems with one or two reactions
Reactions are grouped by the subsystem they have in other AGORA2 strains.

Ascorbate and aldarate metabolism
1. 2-Dehydro-3-deoxy-L-arabinonate hydro-lyase (2DDPENTHL), EC 4.2.1.43
   2-Dehydro-3-deoxy-L-pentonate -> 2,5-Dioxopentanoate + H2O  (cytoplasm)
   Genes: WP_000659790.1 or AYS69_RS00675
2. L-Gulono-1,4-lactone lactonohydrolase (LGCN14LACH)
   L-gulono-1,4-lactone + H2O <-> L-gulonate + H+  (cytoplasm)
   Genes: WP_001196779.1

Benzoate degradation
1. 4-oxalocrotonate tautomerase (2HMCOXT), EC 5.3.2.6
   2-Hydroxymuconate <-> 4-Oxalocrotonate  (cytoplasm)
   Genes: AYS69_RS05565

Butanoate metabolism
1. 2-hydroxyglutarate dehydrogenase (2HYDOGDH), EC 1.1.99.2
   2-Oxoglutarate + H+ + NADH <-> 2-hydroxyglutarate + NAD+  (cytoplasm)
   Genes: AYS69_RS00930 or WP_000285055.1

Zeatin biosynthesis
1. 2-Isopentenyl-diphosphate:ATP delta2-isopentenyltransferase (2IPDPIPT)
   ATP + Dimethylallyl diphosphate + H+ <-> Isopentenyladenosine-5-triphosphate + Diphosphate  (cytoplasm)
   Genes: WP_000636115.1 or AYS69_RS06710
2. 2-Isopentenyl-diphosphate:ADP delta2-isopentenyltransferase (IPDPIPT)
   ADP + Dimethylallyl diphosphate + H+ <-> Isopnetenyladenosine-5-diphosphate + Diphosphate  (cytoplasm)
   Genes: AYS69_RS06710 or WP_000636115.1

Carbon fixation pathways in prokaryotes
1. 3-Hydroxypropionyl-CoA hydro-lyase (3HPCOAHL)
   3-hydroxypropanoyl-CoA(4-) <-> H2O + acryloyl-CoA(4-)  (cytoplasm)
   Genes: WP_001124097.1 or AYS69_RS06010

Aminobenzoate degradation
1. 4 hydroxybenzoate carboxy lyase phenol forming (4HBZCL)
   4-hydroxybenzoate + H+ <-> CO2 + Phenol  (cytoplasm)
   Genes: WP_000226152.1
2. Acylamide aminohydrolase (BZAMAH), EC 3.5.1.4
   Benzamide + H2O -> benzoate + Ammonium  (cytoplasm)
   Genes: AYS69_RS02270

Plant polysaccharide degradation
1. UDP-apiose:apigenin 7-O-beta-D-glucoside 2-O-beta-D-apiofuranosyltransferase (ABGAFT)
   Apigenin 7-O-beta-D-glucoside + UDP-apiose <-> Apigenin 7-O-[beta-D-apiosyl-(1->2)-beta-D-glucoside] + H+ + UDP  (cytoplasm)
   Genes: AYS69_RS02205

Steroid metabolism
1. Acetyl-CoA:cortisol O-acetyltransferase (ACCOACORAT)
   Acetyl-CoA + cortisol <-> CoA + Hydrocortisone acetate  (cytoplasm)
   Genes: WP_000886338.1

Nucleotide salvage pathway
1. Adenine Phosphoribosyltransferase (ADPT), EC 2.4.2.7, 2.4.2.8
   Adenine + 5-Phospho-alpha-D-ribose 1-diphosphate -> AMP + Diphosphate  (cytoplasm)
   Genes: AYS69_RS03575 or WP_001006120.1
2. Guanine Phosphoribosyltransferase (GUAPRT), EC 2.4.2.22, 2.4.2.7, 2.4.2.8
   Guanine + 5-Phospho-alpha-D-ribose 1-diphosphate -> GMP + Diphosphate  (cytoplasm)
   Genes: AYS69_RS04635

Atrazine degradation
1. biuret amidohydrolase (BUAMDH)
   Biuret + H2O <-> Allophanate + Ammonium  (cytoplasm)
   Genes: WP_001185893.1 or AYS69_RS04915
2. Biuret amidohydrolase (BURTADH)
   Biuret + H2O + H+ <-> CO2 + Ammonium + Urea  (cytoplasm)
   Genes: WP_001185893.1 or AYS69_RS04915

Transport, extracellular
1. Benzamide diffusion extracellular to periplasm (BZAMtex)
   Benzamide [extracellular] <-> Benzamide [periplasm]

C5-branched dibasic acid metabolism
1. (3S)-citryl-CoA oxaloacetate-lyase (acetyl-CoA-forming) (CCOAOAAL)
   (3S)-Citryl-CoA <-> Acetyl-CoA + H+ + Oxaloacetate  (cytoplasm)
   Genes: AYS69_RS02265 or WP_000208799.1

Oxidative phosphorylation
1. Cytochrome c peroxidase (CCP), EC 1.11.1.5
   2 Ferrocytochrome C + Hydrogen peroxide + 2 H+ -> 2 Ferricytochrome c + 2 H2O  (cytoplasm)
   Genes: WP_001874308.1
2. Inorganic Diphosphatase (PPA), EC 3.6.1.1
   H2O + Diphosphate -> H+ + 2 phosphate  (cytoplasm)
   Genes: WP_001046997.1 or AYS69_RS03815

Squalene and cholesterol synthesis
1. Diphosphomevalonate Decarboxylase, Cytosol (DPMVDc)
   (R)-5-Diphosphomevalonate + ATP -> ADP + CO2 + Isopentenyl diphosphate + phosphate  (cytoplasm)
   Genes: WP_000576197.1
2. (2E,6E)-farnesyl-diphosphate diphosphate-lyase(alpha-farnesene-forming) (FDPDPL)
   Farnesyl diphosphate <-> alpha-Farnesene + Diphosphate  (cytoplasm)
   Genes: WP_001093965.1 or AYS69_RS04285

tRNA Charging
1. glutamyl-tRNA reductase (GLUTRR), EC 1.2.1.70
   L-Glutamyl-tRNA(Glu) + H+ + NADPH -> L-Glutamate 1-semialdehyde + NADP+ + tRNA (Glu)  (cytoplasm)
   Genes: WP_000418336.1 or AYS69_RS01995
2. Glutamyl-tRNA synthetase (GLUTRS), EC 6.1.1.17
   ATP + L-glutamate + tRNA (Glu) -> AMP + L-Glutamyl-tRNA(Glu) + Diphosphate  (cytoplasm)
   Genes: AYS69_RS03075

Glyoxylate and dicarboxylate metabolism
1. Glycolate oxidase (GLYCTO1), EC 1.1.3.15
   glycolate + O2 -> glyoxylate + Hydrogen peroxide  (cytoplasm)
   Genes: AYS69_RS03250
2. (S)-2-Hydroxy-acid:oxygen 2-oxidoreductase (HAOR)
   O2 + (S)-2-Hydroxy acid <-> 2-Oxocarboxylate + Hydrogen peroxide  (cytoplasm)
   Genes: AYS69_RS03250

Geraniol degradation
1. geranial:NAD+ oxidoreductase (GRNLOR)
   H2O + NAD+ + trans-Citral <-> Geranic acid + 2 H+ + NADH  (cytoplasm)
   Genes: AYS69_RS06470 or WP_000860802.1

Sphingolipid metabolism
1. Sphingomyelin Phosphodiesterase (HMR_0795), EC 3.1.4.12
   H2O + sphingomyelin betaine -> choline phosphate(1-) + N-acylsphingosine + H+  (cytoplasm)
   Genes: AYS69_RS00970 or WP_000733547.1

Selenoamino acid metabolism
1. Cystathionine Gamma-Lyase (HMR_7137), EC 4.4.1.1
   H2O + selenomethionine <-> 2-Oxobutanoate + Methaneselenol + Ammonium  (cytoplasm)
   Genes: 992026.3.203.peg
2. Selanocystathionine Beta-Synthase (SELCYSTS), EC 4.2.1.22
   Selenohomocysteine + L-serine -> H2O + Selenocystathionine  (cytoplasm)
   Genes: AYS69_RS00985

Histidine metabolism
1. iad[c] amidohydrolase (INHINDH), EC 3.5.1.4
   H2O + Indole-3-acetamide -> indole-3-acetate + Ammonium  (cytoplasm)
   Genes: AYS69_RS02270
2. Imidazolonepropionase (IZPN), EC 3.5.2.7
   4-Imidazolone-5-propanoate + H2O -> N-Formimidoyl-L-glutamate + H+  (cytoplasm)
   Genes: AYS69_RS00110 or WP_000604466.1

Taurine and hypotaurine metabolism
1. 3-Sulfoalanine Carboxy-Lyase (LCYSTCBOXL), EC 4.1.1.15, 4.1.1.29
   L-cysteate(1-) + H+ -> CO2 + Taurine  (cytoplasm)
   Genes: AYS69_RS04005 or WP_001158575.1
2. L-arginine:taurine amidinotransferase (TAUAT)
   L-arginine + Taurine <-> Ornithine + Taurocyamine  (cytoplasm)
   Genes: WP_001155092.1 or AYS69_RS07595

Histone phosphorylation
1. [Protein]-L-serine epimerase (LSERE)
   Protein serine <-> [Protein]-D-serine  (cytoplasm)
   Genes: WP_000690350.1 or AYS69_RS03465

Limonene and pinene degradation
1. cis-2-Methyl-5-isopropylhexa-2,5-dienal dehydrogenase (MIPHDDH)
   cis-2-Methyl-5-isopropylhexa-2,5-dienal + H2O + NAD+ <-> cis-2-Methyl-5-isopropylhexa-2,5-dienoic acid + 2 H+ + NADH  (cytoplasm)
   Genes: AYS69_RS06470 or WP_000860802.1
2. trans-2-Methyl-5-isopropylhexa-2,5-dienal dehydrogenase (TMIPHDH)
   H2O + NAD+ + trans-2-Methyl-5-isopropylhexa-2,5-dienal <-> 2 H+ + NADH + trans-2-Methyl-5-isopropylhexa-2,5-dienoic acid  (cytoplasm)
   Genes: WP_000860802.1 or AYS69_RS06470

Naphthalene degradation
1. Spore photoproduct lyase (EC 4.1.99.-) (NP2MSUCCS)
   2-Methylnaphthalene + Fumarate -> Naphthyl-2-methyl-succinic acid  (cytoplasm)
   Genes: WP_000601478.1

Cyanoamino acid metabolism
1. (Z)-phenylacetaldehyde-oxime hydro-lyase (PACALDOHL)
   (Z)-Phenylacetaldehyde oxime <-> Benzyl cyanide + H2O  (cytoplasm)
   Genes: WP_000917965.1 or AYS69_RS05650

Vitamin A metabolism
1. Retinol Dehydrogenase (All-Trans) (RDH1), EC 1.1.1.1, 1.1.1.105
   NAD+ + All-trans-Retinol <-> H+ + NADH + All-trans-Retinal  (cytoplasm)
   Genes: AYS69_RS06030
2. Retinol Isomerase (11-Cis) (RETI1), EC 5.2.1.7
   All-trans-Retinol <-> 11-cis-retinol  (cytoplasm)
   Genes: WP_000161047.1

Starch and sucrose metabolism
1. Sucrose:sucrose 1F-beta-D-fructosyltransferase (S1FBFRCTSLT)
   2 Sucrose <-> 1F-beta-D-Fructosylsucrose + D-glucose  (cytoplasm)
   Genes: WP_000559465.1

Isoquinoline alkaloid biosynthesis
1. S-Adenosyl-L-methionine:unsaturated-phospholipid methyltransferase (SALMMT)
   S-Adenosyl-L-methionine + Phospholipid olefinic fatty acid <-> S-Adenosyl-L-homocysteine + H+ + Phospholipid methylene fatty acid  (cytoplasm)
   Genes: AYS69_RS07535

Others
1. Peptide-methionine thioredoxin-disulfide S-oxidoreductase (TRDOXOX)
   H2O + Peptide-L-methionine + Oxidized thioredoxin <-> Peptide-L-methionine (R)-S-oxide + Reduced thioredoxin  (cytoplasm)
   Genes: AYS69_RS01700 or WP_000866606.1

CoA catabolism
1. ATP:Pantothenate 4-Phosphotransferase (r0679), EC 2.7.1.33
   N-[(R)-pantothenoyl]-L-cysteinate + ATP <-> N-((R)-4-Phosphopantothenoyl)-L-cysteine + ADP + H+  (cytoplasm)
   Genes: WP_025445886.1

Bile acid synthesis
1. Alcohol Dehydrogenase Bile Acid Biosynthesis (r0739)
   NAD+ + 5beta-cholestane-3alpha,7alpha,26-triol <-> H+ + NADH + 3alpha,7alpha-dihydroxy-5beta-cholestan-26-al  (cytoplasm)
   Genes: AYS69_RS06030